Nicotine degradation in Edwardsiella tarda C07 087
Subsystem of AGORA2 Edwardsiella tarda C07 087, a genome-scale metabolic model of Edwardsiella tarda C07 087, version 2.01. It holds 3 reactions and 3 genes.

1. 2,6-dihydroxypseudooxynicotine hydrolase (DHPONHL)
   2,6-Dihydroxypseudooxynicotine + H2O <=> 2,6-Dihydroxypyridine + 4-Methylaminobutyrate + H+  (cytosol)
   Genes: ETAC_RS09150

2. 2,3-Dimethylmalate pyruvate-lyase (DMMPL)
   2,3-Dimethylmalate <=> Propionate + Pyruvate  (cytosol)
   Genes: menB [WP_012849186.1]

3. Methylitaconate delta2-delta3-isomerase (MACNTDI)
   Methylitaconate <=> 2,3-Dimethylmaleate  (cytosol)
   Genes: WP_041692844.1